Lactobacillus plantarum strain LPL-1 (Tjmoutinho/Lactobacillus), a genome-scale metabolic model of Lactiplantibacillus plantarum: subsystems with one or two reactions
The model file names no subsystems; reactions are grouped by the subsystem or pathway that their identifiers have in BiGG, VMH, KEGG or MetaCyc, so a group may be only a fragment of its pathway.

Biosynthesis of siderophore group nonribosomal peptides
1. Isochorismate pyruvate-hydrolase, EC 3.3.2.1
   H2O + Isochorismate -> Pyruvate + 2,3-Dihydroxy-2,3-dihydrobenzoate  (cytosol)
   Genes: 1590_._482_._peg_._1632

Limonene and pinene degradation
1. trans-2-Methyl-5-isopropylhexa-2,5-dienal dehydrogenase, EC 1.2.1.-
   H2O + NAD + trans-2-Methyl-5-isopropylhexa-2,5-dienal <-> NADH + 2 H+ + trans-2-Methyl-5-isopropylhexa-2,5-dienoic acid  (cytosol)
   Genes: 1590_._482_._peg_._866
2. cis-2-Methyl-5-isopropylhexa-2,5-dienal dehydrogenase, EC 1.2.1.-
   H2O + NAD + cis-2-Methyl-5-isopropylhexa-2,5-dienal <-> NADH + 2 H+ + cis-2-Methyl-5-isopropylhexa-2,5-dienoic acid  (cytosol)
   Genes: 1590_._482_._peg_._866

S-adenosyl-L-methionine cycle I
1. S-ribosylhomocysteine lyase, EC 4.4.1.21
   S-Ribosylhomocysteine -> Homocysteine + 4-5-dihydroxy-2-3-pentanedione  (cytosol)
   Genes: 1590_._482_._peg_._2447

superpathway of purines degradation in plants
1. Guanosine aminohydrolase, EC 3.5.4.15
   H2O + H+ + Guanosine <-> NH3 + Xanthosine  (cytosol)
   Genes: 1590_._482_._peg_._882

homospermidine biosynthesis
1. Spermidine:putrescine 4-aminobutyltransferase (propane-1,3-diamine-forming), EC 2.5.1.44, 2.5.1.45
   Putrescine + Spermidine <-> 1,3-Propanediamine + Homospermidine  (cytosol)
   Genes: 1590_._482_._peg_._818

(aminomethyl)phosphonate degradation
1. diphosphate phosphohydrolase, EC 3.6.1.1
   H2O + PPi -> 2 Phosphate + H+  (cytosol)
   Genes: 1590_._482_._peg_._1476

Tropane, piperidine and pyridine alkaloid biosynthesis
1. Putrescine:putrescine 4-aminobutyltransferase (ammonia-forming), EC 2.5.1.44
   2 Putrescine <-> NH3 + Homospermidine  (cytosol)
   Genes: 1590_._482_._peg_._818

2-deoxy-D-glucose 6-phosphate degradation
1. 2-deoxy-D-gluconate 3-dehydrogenase, EC 1.1.1.125
   NAD + 2-Deoxy-D-gluconate <-> NADH + H+ + 3-Dehydro-2-deoxy-D-gluconate  (cytosol)
   Genes: 1590_._482_._peg_._79

pyruvate fermentation to opines
1. N-(D-1-carboxyethyl)-beta-alanine:NAD+ oxidoreductase (beta-alanine-forming), EC 1.5.1.26
   H2O + NAD + beta-Alanopine <-> NADH + Pyruvate + H+ + beta-Alanine  (cytosol)
   Genes: 1590_._482_._peg_._1451

2-O-alpha-mannosyl-D-glycerate degradation
1. 2-O-(6-phospho-alpha-D-mannosyl)-D-glycerate 6-phosphomannohydrolase, EC 3.2.1.170
   H2O + 2(alpha-D-Mannosyl-6-phosphate)-D-glycerate <-> H+ + Glycerate + D-mannose-6-phosphate  (cytosol)
   Genes: 1590_._482_._peg_._64

L-proline biosynthesis II (from arginine)
1. L-Citrulline N5-carbamoyldihydrolase, EC 3.5.1.20
   H2O + 2 H+ + Citrulline <-> CO2 + NH3 + Ornithine  (cytosol)
   Genes: 1590_._482_._peg_._192 or 1590_._482_._peg_._3054 or 1590_._482_._peg_._39 or 1590_._482_._peg_._865

poly(ribitol phosphate) wall teichoic acid biosynthesis I (B. subtilis)
1. UDP-N-acetyl-D-mannosamine:N-acetyl-beta-D-glucosaminyldiphosphoundecaprenol beta-1,4-N-acetylmannosaminyltransferase, EC 2.4.1.187
   UDP-N-acetyl-D-mannosamine + Undecaprenyl diphospho N-acetyl-glucosamine <-> UDP + N-Acetyl-beta-D-mannosaminyl-1,4-N-acetyl-D- glucosaminyldiphosphoundecaprenol  (cytosol)
   Genes: 1590_._482_._peg_._2628

fructan biosynthesis
1. sucrose:sucrose 1'-beta-D-fructosyltransferase, EC 2.4.1.99
   2 Sucrose <-> D-Glucose + 1F-beta-D-Fructosylsucrose  (cytosol)
   Genes: 1590_._482_._peg_._2627 or 1590_._482_._peg_._698

glycerol degradation I
1. glycerol transport in/out via diffusion reversible
   Glycerol [cytosol] <-> Glycerol [extracellular]
   Genes: 1590_._482_._peg_._136 or 1590_._482_._peg_._2010 or 1590_._482_._peg_._2775 or 1590_._482_._peg_._2965 or 1590_._482_._peg_._3017

citrate lyase activation
1. ATP:3'-dephospho-CoA 5-triphosphoribosyltransferase, EC 2.4.2.52, 2.7.8.25
   ATP + Dephospho-CoA <-> Adenine + 2'-(5''-triphosphoribosyl)-3'-dephospho-CoA  (cytosol)
   Genes: 1590_._482_._peg_._1016

Clavulanic acid biosynthesis
1. rxn03762, EC 2.5.1.66
   L-Arginine + Glyceraldehyde3-phosphate <-> Phosphate + H+ + L-N2-(2-Carboxyethyl)arginine  (cytosol)
   Genes: 1590_._482_._peg_._1028 or 1590_._482_._peg_._2684

Synthesis and degradation of ketone bodies
1. acetyl-CoA:acetoacetyl-CoA C-acetyltransferase (thioester-hydrolysing, carboxymethyl-forming), EC 2.3.3.10, 4.1.3.5
   H2O + Acetyl-CoA + Acetoacetyl-CoA -> CoA + H+ + HMG-CoA  (cytosol)
   Genes: 1590_._482_._peg_._1286

Arachidonic acid metabolism
1. Glutathione: 15-HPETE oxidoreductase, EC 1.11.1.9
   2 GSH + 15(S)-HPETE <-> H2O + Oxidized glutathione + 15(S)-HETE  (cytosol)
   Genes: 1590_._482_._peg_._2920
2. Glutathione: 5-HPETE oxidoreductase, EC 1.11.1.9
   2 GSH + 5(S)-HPETE <-> H2O + Oxidized glutathione + 5-HETE  (cytosol)
   Genes: 1590_._482_._peg_._2920

Ether lipid metabolism
1. rxn07261, EC 2.7.8.1
   CMP + 2 H+ + Plasmenylethanolamine <-> CDPethanolamine + 1-Alkenyl-2-acylglycerol  (cytosol)
   Genes: 1590_._482_._peg_._1177
2. CDPethanolamine:1-alkyl-2-acylglycerol ethanolaminephosphotransferase, EC 2.7.8.1
   CDPethanolamine + 1-Alkyl-2-acylglycerol <-> CMP + 2 H+ + 1-Alkyl-2-acylglycerophosphoethanolamine  (cytosol)
   Genes: 1590_._482_._peg_._1177

Lipoic acid metabolism
1. ATP:lipoate adenylyltransferase, EC 2.7.7.63
   ATP + Lipoate <-> PPi + Lipoyl-AMP  (cytosol)
   Genes: 1590_._482_._peg_._741 or 1590_._482_._peg_._811

succinoglycan biosynthesis
1. UDP galactose:undecaprenyl-phosphate galactose phosphotransferase, EC 2.7.8.6
   UDP-galactose + Undecaprenylphosphate <-> UMP + alpha-D-Galactosyl-diphosphoundecaprenol  (cytosol)
   Genes: 1590_._482_._peg_._1252 or 1590_._482_._peg_._1991

Polycyclic aromatic hydrocarbon degradation
1. rxn03921, EC 1.2.1.-
   H2O + NAD + 1-Hydroxy-2-naphthaldehyde <-> NADH + 2 H+ + 1-Hydroxy-2-naphthoate  (cytosol)
   Genes: 1590_._482_._peg_._866
2. 2-formylbenzoate:NAD+ oxidoreductase, EC 1.2.1.78
   H2O + NAD + o-Formylbenzoic acid <-> NADH + 2 H+ + Phthalate  (cytosol)
   Genes: 1590_._482_._peg_._866

Chloroalkane and chloroalkene degradation
1. trans-3-Chloro-2-propene-1-ol:NAD+ oxidoreductase, EC 1.1.1.1
   NAD + trans-3-Chloro-2-propene-1-ol <-> NADH + H+ + 3-Chloroallyl aldehyde  (cytosol)
   Genes: 1590_._482_._peg_._1625 or 1590_._482_._peg_._2821 or 1590_._482_._peg_._3133 or 1590_._482_._peg_._460 or 1590_._482_._peg_._609
2. cis-3-Chloro-2-propene-1-ol:NAD+ oxidoreductase, EC 1.1.1.1
   NAD + cis-3-Chloro-2-propene-1-ol <-> NADH + H+ + cis-3-Chloroallyl aldehyde  (cytosol)
   Genes: 1590_._482_._peg_._1625 or 1590_._482_._peg_._2821 or 1590_._482_._peg_._3133 or 1590_._482_._peg_._460 or 1590_._482_._peg_._609

Flavone and flavonol biosynthesis
1. S-Adenosyl-L-methionine:5,7,4'-trihydroxyflavone 4'-O-methyltransferase, EC 2.1.1.75
   S-Adenosyl-L-methionine + Apigenin <-> S-Adenosyl-homocysteine + H+ + Acacetin  (cytosol)
   Genes: 1590_._482_._peg_._1598 or 1590_._482_._peg_._349

Butanoate metabolism
1. (R)-Acetoin racemase, EC 5.1.2.4
   ACTN <-> (S)-Acetoin  (cytosol)
   Genes: 1590_._482_._peg_._1664

rubber biosynthesis
1. Farnesyl diphosphate:Isopentenyl diphosphate farnesyl cistransferase, EC 2.5.1.-
   Isopentenyldiphosphate + Farnesyldiphosphate -> PPi + H+ + trans,trans,cis-Geranylgeranyl diphosphate  (cytosol)
   Genes: 1590_._482_._peg_._1301

Nitrogen metabolism
1. nitrite:NADP+ oxidoreductase, EC 1.7.1.2, 1.7.1.3
   H2O + NADP + Nitrite <-> NADPH + H+ + Nitrate  (cytosol)
   Genes: 1590_._482_._peg_._265

sophoraflavanone G biosynthesis
1. dimethylallyl-diphosphate:leachianone-G 2''-dimethylallyltransferase, EC 2.5.1.71
   DMAPP + Leachianone G <-> PPi + H+ + Sophoraflavanone G  (cytosol)
   Genes: 1590_._482_._peg_._1703

galactitol degradation
1. galactitol-1-phosphate:NAD+ oxidoreductase, EC 1.1.1.251
   NAD + Galactitol 1-phosphate <-> NADH + L-Tagatose 6-phosphate  (cytosol)
   Genes: 1590_._482_._peg_._30

glycerol degradation V
1. Phosphoenolpyruvate:glycerone phosphotransferase, EC 2.7.1.121
   Phosphoenolpyruvate + Glycerone <-> Pyruvate + Glycerone-phosphate  (cytosol)
   Genes: 1590_._482_._peg_._2966 or 1590_._482_._peg_._2966 or 1590_._482_._peg_._2967 or (1590_._482_._peg_._2968 or 1590_._482_._peg_._2969)

Fatty Acid Degradation
1. primary_alcohol:NAD+ oxidoreductase, EC 1.1.1.1, 1.1.1.71
   NAD + 1-Alcohol <-> NADH + H+ + RCHO  (cytosol)
   Genes: 1590_._482_._peg_._1625 or 1590_._482_._peg_._2821 or 1590_._482_._peg_._3133 or 1590_._482_._peg_._460 or 1590_._482_._peg_._609
2. Acetyl-CoA:acetyl-CoA C-acetyltransferase, EC 2.3.1.9
   2 Acetyl-CoA -> CoA + Acetoacetyl-CoA  (cytosol)

heterolactic fermentation
1. rxn11040, EC 1.1.1.343, 1.1.1.44
   NAD + 6-Phospho-D-gluconate <-> NADH + CO2 + D-Ribulose5-phosphate  (cytosol)
   Genes: 1590_._482_._peg_._1737 or 1590_._482_._peg_._1974

ATP biosynthesis
1. F(1)-ATPase, EC 3.6.3.14, 7.1.2.2
   ADP [cytosol] + Phosphate [cytosol] + 4 H+ [extracellular] <-> H2O [cytosol] + ATP [cytosol] + 3 H+ [cytosol]
   Genes: 1590_._482_._peg_._1024 and 1590_._482_._peg_._1025 and 1590_._482_._peg_._1026 and 1590_._482_._peg_._1027

D-Alanine metabolism
1. alanine racemase, EC 5.1.1.1
   L-Alanine <-> D-Alanine  (cytosol)
   Genes: 1590_._482_._peg_._2671 or 1590_._482_._peg_._1752
2. D-AlanineD-Alanine ligase (ADP-forming), EC 6.3.2.4
   ATP + 2 D-Alanine -> ADP + Phosphate + H+ + Ala-Ala  (cytosol)

Citrate cycle (TCA cycle)
1. (S)-malate hydro-lyase (fumarate-forming), EC 4.2.1.2
   L-Malate <-> H2O + Fumarate  (cytosol)
   Genes: 1590_._482_._peg_._2129

Lipopolysaccharide biosynthesis
1. CTP:3-deoxy-D-manno-octulosonate cytidylyltransferase, EC 2.7.7.38
   CTP + KDO -> PPi + H+ + CMP-KDO  (cytosol)
   Genes: 1590_._482_._peg_._1302

superpathway of methylglyoxal degradation
1. D-lactate dehydrogenase, EC 1.1.-.-, 1.1.2.4, 1.1.5.-
   D-Lactate + Ubiquinone-8 -> Pyruvate + Ubiquinol-8  (cytosol)
   Genes: 1590_._482_._peg_._1295 or 1590_._482_._peg_._2354

aerobic respiration I (cytochrome c)
1. dihydronicotinamide adenine dinucleotide-coenzyme Q reductase, EC 1.6.5.2, 1.6.5.3, 1.6.5.9
   NADH + H+ + Ubiquinone-8 -> NAD + Ubiquinol-8  (cytosol)
   Genes: 1590_._482_._peg_._2835

dibenzothiophene desulfurization
1. 2'-hydroxybiphenyl-2-sulfinate sulfohydrolase, EC 3.13.1.3
   H2O + 2'-Hydroxybiphenyl-2-sulfinate <-> Sulfite + 2-Biphenylol  (cytosol)
   Genes: 1590_._482_._peg_._2944 or 1590_._482_._peg_._2947 or 1590_._482_._peg_._2962

lactose degradation II
1. 3-Ketolactose galactohydrolase, EC 3.2.1.23
   H2O + 3-Ketolactose <-> beta-D-Glucose + 3-Keto-beta-D-galactose  (cytosol)
   Genes: 1590_._482_._peg_._108

Carotenoid biosynthesis
1. violaxanthin-neoxanthin isomerase (epoxide-opening), EC 5.3.99.9
   Violaxanthin <-> Neoxanthin  (cytosol)
   Genes: 1590_._482_._peg_._2548 or 1590_._482_._peg_._353
2. violaxanthin-neoxanthin isomerase (epoxide-opening), EC 5.3.99.9
   9'-cis-Neoxanthin <-> 9-cis-Violaxanthin  (cytosol)
   Genes: 1590_._482_._peg_._2548 or 1590_._482_._peg_._353

Cyanoamino acid metabolism
1. (Z)-phenylacetaldehyde-oxime hydro-lyase, EC 4.99.1.7
   (Z)-Phenylacetaldehyde oxime <-> H2O + Benzyl cyanide  (cytosol)
   Genes: 1590_._482_._peg_._2671

ophiobolin F biosynthesis
1. geranylgeranyl-diphosphate:isopentenyl-diphosphate transtransferase, EC 2.5.1.81
   Isopentenyldiphosphate + Geranylgeranyl diphosphate -> PPi + H+ + pendp  (cytosol)
   Genes: (1590_._482_._peg_._2112 or 1590_._482_._peg_._2168) or 1590_._482_._peg_._2167

Metabolism of xenobiotics by cytochrome P450
1. Trichloroethanol:NAD+ oxidoreductase, EC 1.1.1.1
   NADH + H+ + Chloral hydrate <-> H2O + NAD + Trichloroethanol  (cytosol)
   Genes: 1590_._482_._peg_._1625 or 1590_._482_._peg_._2821 or 1590_._482_._peg_._3133 or 1590_._482_._peg_._460 or 1590_._482_._peg_._609

Ascorbate and aldarate metabolism
1. rxn07493, EC 2.7.7.-, 2.7.7.69
   Phosphate + H+ + GDP-L-galactose <-> GDP + L-Galactose 1-phosphate  (cytosol)
   Genes: 1590_._482_._peg_._1447

Glycosphingolipid biosynthesis - ganglio series
1. CMP-N-acetylneuraminate:alpha-N-acetylneuraminyl-2,3-beta-D-galactoside alpha-2,8-N-acetylneuraminyltransferase, EC 2.4.99.8
   CMP-N-acetylneuraminate + GM3 <-> CMP + H+ + GD3  (cytosol)
   Genes: 1590_._482_._peg_._1682
2. D-Galactosyl-N-acetyl-D-galactosaminyl-(N-acetylneuraminyl)-D- galactosyl-D-glucosylceramide galactohydrolase, EC 3.2.1.23
   H2O + GM1 <-> Galactose + GM2  (cytosol)
   Genes: 1590_._482_._peg_._108

Benzoate degradation
1. 4-Carboxymuconolactone carboxy-lyase, EC 4.1.1.44
   H+ + 4-Carboxymuconolactone -> CO2 + 3-oxoadipate-enol-lactone  (cytosol)
   Genes: 1590_._482_._peg_._381 or 1590_._482_._peg_._628
2. 4-hydroxybenzoate,NADPH:oxygen oxidoreductase (1-hydroxylating, decarboxylating), EC 1.14.13.64
   H2O + NADP + CO2 + Quinol -> NADPH + O2 + 2 H+ + 4-Hydroxybenzoate  (cytosol)

L-methionine salvage from L-homocysteine
1. S-methylmethionine homocysteine transmethylase, EC 2.1.1.10
   Homocysteine + S-Methyl-L-methionine <-> 2 L-Methionine + H+  (cytosol)
   Genes: 1590_._482_._peg_._1936

Zeatin biosynthesis
1. 2-Isopentenyl-diphosphate:ATP delta2-isopentenyltransferase, EC 2.5.1.-, 2.5.1.112
   ATP + DMAPP <-> PPi + H+ + Isopentenyl-ATP  (cytosol)
   Genes: 1590_._482_._peg_._246
2. 2-Isopentenyl-diphosphate:ADP delta2-isopentenyltransferase, EC 2.5.1.-, 2.5.1.112
   ADP + DMAPP <-> PPi + H+ + Isopentenyl-ADP  (cytosol)
   Genes: 1590_._482_._peg_._246

L-lysine biosynthesis V
1. rxn04658, EC 1.2.1.-
   NADPH + H+ + N2-Acetyl-L-aminoadipyl-delta-phosphate -> NADP + Phosphate + N2-Acetyl-L-aminoadipate semialdehyde  (cytosol)
   Genes: 1590_._482_._peg_._866

Sesquiterpenoid and triterpenoid biosynthesis
1. (2E,6E)-farnesyl-diphosphate lyase [(3E,6E)-alpha-farnesene-forming], EC 4.2.3.46
   Farnesyldiphosphate <-> PPi + H+ + alpha-Farnesene  (cytosol)
   Genes: 1590_._482_._peg_._1315

Drug metabolism - other enzymes
1. 5-fluorouridine monophosphate:diphosphate phospho-alpha-D-ribosyl-transferase, EC 2.4.2.10
   PRPP + 5-FU <-> PPi + 5-Fluorouridine monophosphate  (cytosol)
   Genes: 1590_._482_._peg_._750
2. 5'-deoxy-5-fluorocytidine aminohydrolase, EC 3.5.4.5
   H2O + H+ + 5'-Deoxy-5-fluorocytidine <-> NH3 + Doxifluridine  (cytosol)
   Genes: 1590_._482_._peg_._1685

Styrene degradation
1. AMID5, EC 3.5.1.4
   H2O + Acrylamide -> NH3 + Acrylate  (cytosol)
   Genes: 1590_._482_._peg_._2738

C5-Branched dibasic acid metabolism
1. methyloxaloacetate carboxy-lyase (2-oxobutanoate-forming), EC 4.1.1.3
   CO2 + 2-Oxobutyrate <-> H+ + Methyloxaloacetate  (cytosol)
   Genes: 1590_._482_._peg_._1565

Tyrosine metabolism
1. 4-Hydroxyphenylpyruvate:oxygen oxidoreductase (decarboxylating), EC 1.2.3.13
   O2 + 2 p-hydroxyphenylpyruvate <-> 2 CO2 + 2 4-Hydroxyphenylacetate  (cytosol)
   Genes: 1590_._482_._peg_._1 or 1590_._482_._peg_._2372 or 1590_._482_._peg_._2374 or 1590_._482_._peg_._2375 or 1590_._482_._peg_._3173 or 1590_._482_._peg_._3175 or 1590_._482_._peg_._822
2. 3,4-Dihydroxyphenylethyleneglycol:NAD+ oxidoreductase, EC 1.1.1.1
   NAD + 3,4-Dihydroxyphenylethyleneglycol <-> NADH + H+ + 3,4-Dihydroxymandelaldehyde  (cytosol)
   Genes: 1590_._482_._peg_._1625 or 1590_._482_._peg_._2821 or 1590_._482_._peg_._3133 or 1590_._482_._peg_._460 or 1590_._482_._peg_._609

sedoheptulose bisphosphate bypass
1. ATP:Sedoheptulose 7-phosphate 1-phosphotransferase, EC 2.7.1.11
   ATP + Sedoheptulose7-phosphate <-> ADP + H+ + Sedoheptulose 1,7-bisphosphate  (cytosol)
   Genes: 1590_._482_._peg_._1424 or (1590_._482_._peg_._1913 or 1590_._482_._peg_._2210)

pentose phosphate pathway (oxidative branch) I
1. D-glucose-6-phosphate:NADP+ 1-oxidoreductase, EC 1.1.1.363, 1.1.1.49
   NADP + D-glucose-6-phosphate <-> NADPH + H+ + 6-phospho-D-glucono-1-5-lactone  (cytosol)
   Genes: 1590_._482_._peg_._786

superpathway of pentose and pentitol degradation
1. D-Arabinonate hydro-lyase, EC 4.2.1.5
   D-Arabinonate <-> H2O + 2-Dehydro-3-deoxy-D-xylonate  (cytosol)
   Genes: 1590_._482_._peg_._2990

L-isoleucine degradation I
1. (S)-3-methyl-2-oxopentanoate:NAD+ 2-oxidoreductase (CoA-methylbutanoylating), EC 1.2.1.-, 1.2.1.25
   NAD + CoA + 3MOP -> NADH + CO2 + 2-Methylbutyryl-CoA  (cytosol)

enterobacterial common antigen biosynthesis
1. UDP-N-acetyl-D-glucosamine:undecaprenyl-phosphate N-acetyl-D-glucosamine phosphotransferase, EC 2.7.8.33
   UDP-N-acetylglucosamine + Undecaprenylphosphate -> UMP + Undecaprenyl diphospho N-acetyl-glucosamine  (cytosol)

L-leucine degradation I
1. 4-methyl-2-oxopentanoate:NAD+ oxidoreductase (CoA-mehtylpropanoylating), EC 1.2.1.25
   NAD + CoA + 4MOP -> NADH + CO2 + Isovaleryl-CoA  (cytosol)

superpathway of ergosterol biosynthesis I
1. Squalene synthase, EC 2.5.1.21
   NADP + 2 PPi + H+ + Supraene -> NADPH + 2 Farnesyldiphosphate  (cytosol)